One subsystem of AGORA2 Streptococcus mutans SF14, a genome-scale metabolic model of Streptococcus mutans SF14, version 2.01: 4 reactions and 6 genes.

1. glucosyltransferase III (LPS core synthesis), EC 2.4.1.-
   glucosyl-galactosyl-glucosyl-inner core oligosaccharide lipid A + UDPglucose -> glucosyl-glucosyl-galactosyl-glucosyl-inner core oligosaccharide lipid A + H+ + UDP  (cytosol)
   Genes: SMU81_RS07615
   MetaNetX MNXR69159

2. Glucosyltransferase IV, reversible, EC 2.4.1.-
   phosphate + Sucrose <-> D-Fructose + D-Glucose 1-phosphate  (cytosol)
   Genes: SMU81_RS05790 or gtfA [WP_002280357.1]
   MetaNetX MNXR79288

3. 3-deoxy-manno-octulosonate cytidylyltransferase, EC 2.7.7.38
   CTP + 3-Deoxy-D-manno-2-octulosonate -> CMP-3-deoxy-D-manno-octulosonate + Diphosphate  (cytosol)
   Genes: SMU81_RS01200 or I6L88_RS00795 [WP_002263519.1]
   MetaNetX MNXR69298

4. dTDP-4-dehydrorhamnose reductase, reversible, EC 1.1.1.133
   dTDP-4-dehydro-6-deoxy-L-mannose(2-) + H+ + NADPH <-> dTDP-L-rhamnose + NADP+  (cytosol)
   Genes: SMU81_RS08920 or SMU81_RS08920
   MetaNetX MNXR69950

Genes: SMU81_RS07615, SMU81_RS05790, gtfA, SMU81_RS01200, I6L88_RS00795, SMU81_RS08920

Subsystem: Lipopolysaccharide biosynthesis